Vibrionaceae_NWS_MAG_00017_testmultiplegenomes (TheMEMOLab/SalmonMicrobialGenomeAtlas_SMGA): Terpenoid backbone biosynthesis
Organism: an organism or community that the file does not name
12 reactions and 8 genes.

reaction | equation | compartment | EC | gene rule | PMID
DXPS: 1-deoxy-D-xylulose 5-phosphate synthase | Glyceraldehyde 3-phosphate + H+ + Pyruvate -> CO2 + 1-deoxy-D-xylulose 5-phosphate | cytosol | 2.2.1.7 | Vibrionaceae_NWS_MAG_00017__testmultiplegenomes.RAST.CDS.1603 | -
DXPRIr: 1-deoxy-D-xylulose reductoisomerase, reversible | 1-deoxy-D-xylulose 5-phosphate + H+ + NADPH <-> 2-C-methyl-D-erythritol 4-phosphate + NADP+ | cytosol | - | Vibrionaceae_NWS_MAG_00017__testmultiplegenomes.RAST.CDS.2112 | -
MEPCT: 2-C-methyl-D-erythritol 4-phosphate cytidylyltransferase | 2-C-methyl-D-erythritol 4-phosphate + CTP + H+ -> 4-(cytidine 5-diphospho)-2-C-methyl-D-erythritol + Diphosphate | cytosol | 2.7.7.60 | Vibrionaceae_NWS_MAG_00017__testmultiplegenomes.RAST.CDS.1868 | -
CDPMEK: 4-(cytidine 5-diphospho)-2-C-methyl-D-erythritol kinase | 4-(cytidine 5-diphospho)-2-C-methyl-D-erythritol + ATP -> 2-phospho-4-(cytidine 5-diphospho)-2-C-methyl-D-erythritol + ADP + H+ | cytosol | 2.7.1.148 | Vibrionaceae_NWS_MAG_00017__testmultiplegenomes.RAST.CDS.2246 | -
MECDPS: 2-C-methyl-D-erythritol 2,4-cyclodiphosphate synthase | 2-phospho-4-(cytidine 5-diphospho)-2-C-methyl-D-erythritol -> 2-C-methyl-D-erythritol 2,4-cyclodiphosphate + CMP | cytosol | 4.6.1.12 | Vibrionaceae_NWS_MAG_00017__testmultiplegenomes.RAST.CDS.1729 or Vibrionaceae_NWS_MAG_00017__testmultiplegenomes.RAST.CDS.1867 | -
MECDPDH2: 2C-methyl-D-erythritol 2,4 cyclodiphosphate dehydratase | 2-C-methyl-D-erythritol 2,4-cyclodiphosphate + NADH -> 1-hydroxy-2-methyl-2-(E)-butenyl 4-diphosphate + H2O + NAD+ | cytosol | - | - | -
DMPPS: 1-hydroxy-2-methyl-2-(E)-butenyl 4-diphosphate reductase (dmpp) | 1-hydroxy-2-methyl-2-(E)-butenyl 4-diphosphate + H+ + NADH -> Dimethylallyl diphosphate + H2O + NAD+ | cytosol | 1.17.1.2 | Vibrionaceae_NWS_MAG_00017__testmultiplegenomes.RAST.CDS.3273 | -
IPDPS2: isopentenyl-diphosphateNAD(P)+ oxidoreductase | 1-hydroxy-2-methyl-2-(E)-butenyl 4-diphosphate + H+ + NADPH -> H2O + Isopentenyl diphosphate + NADP+ | cytosol | - | Vibrionaceae_NWS_MAG_00017__testmultiplegenomes.RAST.CDS.3273 | -
HETT: all-trans-Heptaprenyltransferase | all-trans-Heptaprenyl diphosphate + Isopentenyl diphosphate -> all-trans-Octaprenyl diphosphate + Diphosphate | cytosol | - | - | -
IPDPUPT: di-trans,poly-cis-Decaprenyl-diphosphate:isopentenyl-diphosphate | 7 Isopentenyl diphosphate + trans,trans,cis-Geranylgeranyl diphosphate -> 7 Diphosphate + Undecaprenyl diphosphate | cytosol | - | - | -
PREN: prenyl transferase | Farnesyl diphosphate + 4 Isopentenyl diphosphate -> all-trans-Heptaprenyl diphosphate + 4 Diphosphate | cytosol | - | - | -
SDPNPT: solanesyl-diphosphate:4-hydroxybenzoate nonaprenyltransferase | 4-hydroxybenzoate + all-trans-Nonaprenyl diphosphate; solanesyl diphosphate <-> Nonaprenyl-4-hydroxybenzoate + Diphosphate | cytosol | - | Vibrionaceae_NWS_MAG_00017__testmultiplegenomes.RAST.CDS.2095 | -